Primary bile acid biosynthesis in Lactobacillus iners
Subsystem of Lactobacillus iners SPIN 2503V10-D (Tjmoutinho/Lactobacillus), a genome-scale metabolic model of Lactobacillus iners. It holds 4 reactions and 1 gene.
The model file names no subsystems; reactions are grouped by the subsystem or pathway that their identifiers have in BiGG, VMH, KEGG or MetaCyc, so a group may be only a fragment of its pathway.

1. chenodeoxycholoyltaurine amidohydrolase (rxn02796_c), EC 3.5.1.24, 3.5.1.74
   H2O + Taurochenodeoxycholate <=> Taurine + Chenodiol  (cytosol)
   Genes: 879296_._3_._peg_._398

2. Taurocholate amidohydrolase (rxn02015_c), EC 3.5.1.24
   H2O + Taurocholate <=> Taurine + Cholate  (cytosol)
   Genes: 879296_._3_._peg_._398

3. Glycocholate amidohydrolase (rxn04068_c), EC 3.5.1.24
   H2O + Glycocholate <=> Glycine + Cholate  (cytosol)
   Genes: 879296_._3_._peg_._398

4. Glycochenodeoxycholate amidohydrolase (rxn02795_c), EC 3.5.1.24
   H2O + Glycochenodeoxycholate <=> Glycine + Chenodiol  (cytosol)
   Genes: 879296_._3_._peg_._398